Bacteroides sp. 3_1_23 (cgj-tang/MAMBO_MCMC_run): Glutamate metabolism
Organism: Bacteroides sp.
7 reactions and 11 genes.
The model file names no subsystems; reactions are grouped by the subsystem or pathway that their identifiers have in BiGG, VMH, KEGG or MetaCyc, so a group may be only a fragment of its pathway.

1. glutamine synthetase, EC 6.3.1.2
   ATP + L-glutamate(1-) + Ammonium -> ADP + L-glutamine + H+ + phosphate  (cytosol)
   Genes: 457390.3.peg.4458 or 457390.3.peg.455 or 457390.3.peg.4609

2. glutaminase, EC 3.5.1.2
   L-glutamine + H2O -> L-glutamate(1-) + Ammonium  (cytosol)
   Genes: 457390.3.peg.3013

3. Glutamate Decarboxylase, EC 4.1.1.15
   L-glutamate(1-) + H+ -> 4-Aminobutanoate + CO2  (cytosol)
   Genes: 0000000.0.peg.3014

4. glutamate dehydrogenase (NAD), EC 1.4.1.4
   L-glutamate(1-) + H2O + NAD+ -> 2-Oxoglutarate + H+ + NADH + Ammonium  (cytosol)
   Genes: 457390.3.peg.3518 or 457390.3.peg.3529

5. glutamate dehydrogenase (NADP), EC 1.4.1.4
   L-glutamate(1-) + H2O + NADP+ <-> 2-Oxoglutarate + H+ + NADPH + Ammonium  (cytosol)
   Genes: 457390.3.peg.3518 or 457390.3.peg.3529

6. L-Glutamate:NADP+ oxidoreductase (transaminating), EC 1.4.1.13
   2 L-glutamate(1-) + NADP+ <-> 2-Oxoglutarate + L-glutamine + H+ + NADPH  (cytosol)
   Genes: 0000000.0.peg.4618 and 0000000.0.peg.4619

7. glutamate synthase (NADPH), EC 1.4.1.13
   2-Oxoglutarate + L-glutamine + H+ + NADPH -> 2 L-glutamate(1-) + NADP+  (cytosol)
   Genes: 457390.3.peg.4618 and 457390.3.peg.4619

Genes: 457390.3.peg.4458, 457390.3.peg.455, 457390.3.peg.4609, 0000000.0.peg.3014, 457390.3.peg.3518, 457390.3.peg.3529, 457390.3.peg.3013, 0000000.0.peg.4618, 0000000.0.peg.4619, 457390.3.peg.4618, 457390.3.peg.4619